One subsystem of Psychrobacter_sp_S18_bc14_testmultiplegenomes (TheMEMOLab/SalmonMicrobialGenomeAtlas_SMGA), a genome-scale metabolic model of an organism or community that the file does not name: 12 reactions and 11 genes.
The model file names no subsystems; reactions are grouped by the subsystem or pathway that their identifiers have in BiGG, VMH, KEGG or MetaCyc, so a group may be only a fragment of its pathway.

- ATP + Pantetheine -> H+ + ADP + Pantetheine 4'-phosphate in the cytosol. ATP pantothenate 4 phosphotransferase (EC 2.7.1.33, 2.7.1.34), encoded by Psychrobacter_sp._S18_bc14__testmultiplegenomes.RAST.CDS.2871.
- ATP + Pantetheine 4'-phosphate -> Diphosphate + Dephospho-CoA in the cytosol. ATP pantetheine 4 phosphate adenylyltransferase (EC 2.7.7.3), encoded by Psychrobacter_sp._S18_bc14__testmultiplegenomes.RAST.CDS.2892.
- ATP + Dephospho-CoA -> H+ + ADP + Coenzyme A in the cytosol. ATP dephospho CoA 3 phosphotransferase (EC 2.7.1.24), encoded by Psychrobacter_sp._S18_bc14__testmultiplegenomes.RAST.CDS.2427.
- 2 H+ + Pantetheine 4'-phosphate + Apoprotein -> H2O + ACP in the cytosol. Acyl carrier protein 4 pantetheine phosphohydrolase (EC 3.1.4.14), encoded by unknown gene.
- H+ + Nicotinamide adenine dinucleotide phosphate - reduced + alac_S <-> Nicotinamide adenine dinucleotide phosphate + (R)-2,3-Dihydroxy-3-methylbutanoate in the cytosol. 2 3 Dihydroxy 3 methylbutanoate NADP plus oxidoreductase isomerizing (EC 1.1.1.86), encoded by Psychrobacter_sp._S18_bc14__testmultiplegenomes.RAST.CDS.3167.
- (R)-2,3-Dihydroxy-3-methylbutanoate -> H2O + 3-Methyl-2-oxobutanoate in the cytosol. 2 3 Dihydroxy 3 methylbutanoate hydro lyase (EC 4.2.1.9), encoded by Psychrobacter_sp._S18_bc14__testmultiplegenomes.RAST.CDS.965 or Psychrobacter_sp._S18_bc14__testmultiplegenomes.RAST.CDS.2268 or Psychrobacter_sp._S18_bc14__testmultiplegenomes.RAST.CDS.2270 or Psychrobacter_sp._S18_bc14__testmultiplegenomes.RAST.CDS.2269.
- H2O + 5,10-Methylenetetrahydrofolate + 3-Methyl-2-oxobutanoate <-> 5,6,7,8-Tetrahydrofolate + 2-Dehydropantoate in the cytosol. 5 10 Methylenetetrahydrofolate 3 methyl 2 oxobutanoate hydroxymethyltransferase (EC 2.1.2.11), encoded by Psychrobacter_sp._S18_bc14__testmultiplegenomes.RAST.CDS.2536 or Psychrobacter_sp._S18_bc14__testmultiplegenomes.RAST.CDS.2537.
- ATP + N-[(R)-pantothenoyl]-L-cysteinate -> H+ + ADP + N-((R)-4-Phosphopantothenoyl)-L-cysteine in the cytosol. ATP pantothenate 4 phosphotransferase (EC 2.7.1.33), encoded by Psychrobacter_sp._S18_bc14__testmultiplegenomes.RAST.CDS.2871.
- H+ + N-((R)-4-Phosphopantothenoyl)-L-cysteine -> CO2 + Pantetheine 4'-phosphate in the cytosol. N R 4 Phosphopantothenoyl L cysteine carboxy lyase (EC 4.1.1.36), encoded by Psychrobacter_sp._S18_bc14__testmultiplegenomes.RAST.CDS.1813.
- ATP + pnto_R -> H+ + ADP + D-4'-Phosphopantothenate in the cytosol. ATP pantothenate 4 phosphotransferase (EC 2.7.1.33), encoded by Psychrobacter_sp._S18_bc14__testmultiplegenomes.RAST.CDS.2871.
- CTP + L-Cysteine + D-4'-Phosphopantothenate -> 2 H+ + Diphosphate + CMP + N-((R)-4-Phosphopantothenoyl)-L-cysteine in the cytosol. 4 Phosphopantothenate L cysteine ligase (EC 6.3.2.5), encoded by Psychrobacter_sp._S18_bc14__testmultiplegenomes.RAST.CDS.1813.
- ATP + L-Cysteine + D-4'-Phosphopantothenate -> 2 H+ + Diphosphate + AMP + N-((R)-4-Phosphopantothenoyl)-L-cysteine in the cytosol. 4 Phosphopantothenate L cysteine ligase (EC 6.3.2.5, 6.3.2.51), encoded by Psychrobacter_sp._S18_bc14__testmultiplegenomes.RAST.CDS.1813.

Subsystem: Pantothenate and CoA biosynthesis